1234380.3 (emmamglass/PATHGENN): Valine, leucine and isoleucine degradation
Organism: Cutibacterium acnes C1
15 reactions and 11 genes.
The model file names no subsystems; reactions are grouped by the subsystem or pathway that their identifiers have in BiGG, VMH, KEGG or MetaCyc, so a group may be only a fragment of its pathway.
Gene identifiers with a prefix, such as pac:PPA0595, appear to be sequence matches in KEGG and can belong to other species.

1. (R)-Methylmalonyl-Coa Coa-Carbonylmutase, EC 5.4.99.2
   L-methylmalonyl-CoA <-> Succinyl-CoA  (cytosol)
   Genes: pac:PPA0595 or pacc:PAC1_03105

2. Valine Transaminase, EC 2.6.1.42, 2.6.1.6
   L-Valine + 2-Oxoglutarate <-> 3-Methyl-2-oxobutanoate + L-Glutamate  (cytosol)
   Genes: pacc:PAC1_07185

3. Isoleucine Transaminase, EC 2.6.1.42
   L-Isoleucine + 2-Oxoglutarate <-> 3MOP + L-Glutamate  (cytosol)
   Genes: pacc:PAC1_07185

4. BRANCHED-CHAINAMINOTRANSFERLEU-RXN, EC 2.6.1.42, 2.6.1.6, 2.6.1.67
   L-Leucine + 2-Oxoglutarate <-> 4MOP + L-Glutamate  (cytosol)
   Genes: pacc:PAC1_07185

5. 3-methyl-2-oxobutanoate dehydrogenase, 4-Methyl-2-oxopentanoate transforming, EC 1.2.4.4
   TPP + H+ + 4MOP <-> 3-Methyl-1-hydroxybutyl-TPP + CO2  (cytosol)
   Genes: sta:STHERM_c19760

6. 3-methyl-2-oxobutanoate dehydrogenase, 3-Methyl-2-oxopentanoate transforming, EC 1.2.4.4
   TPP + H+ + 3MOP <-> 2-Methyl-1-hydroxybutyl-TPP + CO2  (cytosol)
   Genes: sta:STHERM_c19760

7. 3-methyl-2-oxobutanoate dehydrogenase, EC 1.2.4.4
   TPP + H+ + 3-Methyl-2-oxobutanoate <-> CO2 + 2-Methyl-1-hydroxypropyl-TPP  (cytosol)
   Genes: sta:STHERM_c19760

8. 3-methyl-2-oxobutanoate dehydrogenase, 2-Methyl-1-hydroxypropyl-ThPP transforming, EC 1.2.4.4
   2-Methyl-1-hydroxypropyl-TPP + Lipoamide <-> TPP + S-(2-Methylpropionyl)-dihydrolipoamide  (cytosol)
   Genes: sta:STHERM_c19760

9. Methylmalonyl-Coa Epimerase, EC 5.1.99.1
   L-methylmalonyl-CoA <-> D-methylmalonyl-CoA  (cytosol)
   Genes: pak:HMPREF0675_4166

10. (S)-Methylmalonate semialdehyde:NAD+ oxidoreductase, EC 1.2.1.3
   3-Oxo-2-methylpropanoate + H2O + NAD <-> Methylmalonate + NADH + 2 H+  (cytosol)
   Genes: sld:T261_0279

11. (S)-3-Hydroxyisobutyryl-CoA hydro-lyase, EC 4.2.1.17
   Methacrylyl-CoA + H2O <-> (S)-3-Hydroxyisobutyryl-CoA  (cytosol)
   Genes: pak:HMPREF0675_4955 or dex:HWD60_13890

12. Enoyl-Coa Hydratase, 3-Hydroxyisovaleryl-Coa Forming, EC 4.2.1.17
   Dimethylacryloyl-CoA + H2O <-> 3-Hydroxyisovaleryl-CoA  (cytosol)
   Genes: pak:HMPREF0675_4955 or dex:HWD60_13890

13. Unsaturated Acyl-Coa Hydratase, EC 4.2.1.17
   2-methyl-3-hydroxy-butyryl-CoA <-> Tiglyl-CoA + H2O  (cytosol)
   Genes: pak:HMPREF0675_4955 or dex:HWD60_13890

14. Methylmalonate-Semialdehyde Dehydrogenase (Acylating), EC 1.2.1.27
   (2S)-2-methyl-3-oxopropanoate + NAD + CoA <-> NADH + CO2 + Propionyl-CoA  (cytosol)
   Genes: pak:HMPREF0675_3499

15. Propionyl-Coa Carboxylase, EC 6.4.1.3
   ATP + Propionyl-CoA + H2CO3 -> ADP + Phosphate + H+ + D-methylmalonyl-CoA  (cytosol)
   Genes: paw:PAZ_c17780 or pacc:PAC1_08845